A KEGG organism pathway
Organism: Cutibacterium acnes C1 (Prokaryotes > Bacteria > Actinomycetota > Cutibacterium)
Derived from the reference map by orthology, which does not show that the pathway is active here.

## Reactions
  L-Asparaginyl-tRNA(Asn) => L-Aspartyl-tRNA(Asn). L-Asparaginyl-tRNA(Asn) + L-Glutamate + Orthophosphate + ADP <=> L-Aspartyl-tRNA(Asn) + L-Glutamine + ATP + H2O (R04212, EC 6.3.5.6). Catalysed by aspartyl-tRNA(Asn)/glutamyl-tRNA(Gln) amidotransferase subunit A: gatA (PAC1_05880); aspartyl-tRNA(Asn)/glutamyl-tRNA(Gln) amidotransferase subunit B: gatB (PAC1_05885); aspartyl-tRNA(Asn)/glutamyl-tRNA(Gln) amidotransferase subunit C: PAC1_05875.
  Glutaminyl-tRNA => L-Glutamyl-tRNA(Gln). Glutaminyl-tRNA + L-Glutamate + Orthophosphate + ADP <=> L-Glutamyl-tRNA(Gln) + L-Glutamine + ATP + H2O (R03905, EC 6.3.5.7). Catalysed by aspartyl-tRNA(Asn)/glutamyl-tRNA(Gln) amidotransferase subunit A: gatA; aspartyl-tRNA(Asn)/glutamyl-tRNA(Gln) amidotransferase subunit B: gatB; aspartyl-tRNA(Asn)/glutamyl-tRNA(Gln) amidotransferase subunit C: PAC1_05875.
  L-Glutamate => L-Glutamyl-tRNA(Glu). tRNA(Glu) + L-Glutamate + ATP <=> L-Glutamyl-tRNA(Glu) + Diphosphate + AMP (R05578, EC 6.1.1.17). Catalysed by glutamyl-tRNA synthetase: PAC1_07265, gltX (PAC1_09555).

## Other genes on the map
  PAC1_t12024: tRNA-Ala [K14218]
  PAC1_t12034: tRNA-Ala [K14218]
  PAC1_t12042: tRNA-Ala [K14218]
  PAC1_t12032: tRNA-Arg [K14219]
  PAC1_t12058: tRNA-Arg [K14219]
  PAC1_t12074: tRNA-Arg [K14219]
  PAC1_t12106: tRNA-Arg [K14219]
  PAC1_t12044: tRNA-Asn [K14220]
  PAC1_t12094: tRNA-Asp [K14221]
  PAC1_t12050: tRNA-Cys [K14222]
  PAC1_t12036: tRNA-Gln [K14223]
  PAC1_t12066: tRNA-Gln [K14223]
  PAC1_t12064: tRNA-Glu [K14224]
  PAC1_t12092: tRNA-Glu [K14224]
  PAC1_t12052: tRNA-Gly [K14225]
  PAC1_t12070: tRNA-Gly [K14225]
  PAC1_t12098: tRNA-Gly [K14225]
  PAC1_t12076: tRNA-His [K14226]
  PAC1_t12022: tRNA-Ile [K14227]
  PAC1_t12038: tRNA-Leu [K14228]
  PAC1_t12040: tRNA-Leu [K14228]
  PAC1_t12068: tRNA-Leu [K14228]
  PAC1_t12080: tRNA-Leu [K14228]
  PAC1_t12100: tRNA-Leu [K14228]
  PAC1_t12078: tRNA-Lys [K14229]
  PAC1_t12090: tRNA-Lys [K14229]
  PAC1_t12046: tRNA-Met [K14230]
  PAC1_t12060: tRNA-Met [K14230]
  PAC1_t12084: tRNA-Met [K14230]
  PAC1_t12096: tRNA-Phe [K14231]
  PAC1_t12056: tRNA-Pro [K14232]
  PAC1_t12072: tRNA-Pro [K14232]
  PAC1_t12102: tRNA-Pro [K14232]
  PAC1_t12026: tRNA-Ser [K14233]
  PAC1_t12104: tRNA-Ser [K14233]
  PAC1_t12108: tRNA-Ser [K14233]
  PAC1_t12110: tRNA-Ser [K14233]
  PAC1_t12028: tRNA-Thr [K14234]
  PAC1_t12030: tRNA-Thr [K14234]
  PAC1_t12086: tRNA-Thr [K14234]
  PAC1_t12082: tRNA-Trp [K14235]
  PAC1_t12088: tRNA-Tyr [K14236]
  PAC1_t12048: tRNA-Val [K14237]
  PAC1_t12054: tRNA-Val [K14237]
  PAC1_t12062: tRNA-Val [K14237]

Name of this pathway: Aminoacyl-tRNA biosynthesis - Cutibacterium acnes C1
KEGG pathway pacc00970
Class: Genetic Information Processing > Translation
